Streptomycin biosynthesis - Bifidobacterium animalis subsp. lactis BB-12
KEGG pathway bbb00521
Organism: Bifidobacterium animalis subsp. lactis BB-12 (Prokaryotes > Bacteria > Actinomycetota > Bifidobacterium)
Derived from the reference map by orthology, which does not show that the pathway is active here.
Class: Metabolism > Biosynthesis of other secondary metabolites

Streptomycin is an aminocyclitol-aminoglycoside antibiotic produced by Streptomyces griseus. Streptomycin consists of aminocyclitol (streptidine), 6-deoxyhexose (streptose), and N-methyl-L-glucosamine moieties, which are formed by independent biosynthetic pathways. All of the moieties are derived from D-glucose. The streptidine moiety is synthesized via myo-inositol, which is then oxidized at C-1 and transaminated to give scyllo-inosamine. After phosphorylation, the compound is transamidinated by arginine. The same procedure is repeated at the C-3 position. The streptose moiety is made from D-glucose via a dTDP-glucose pathway. The exact biosynthetic route for the N-methyl-L-glucosamine moiety is unknown, though the biosynthetic gene cluster have been proposed.

dTDP-L-Rha biosynthesis, Glc-1P => dTDP-L-Rha (module M00793, complete in this genome)
(1) D-Glucose 1-phosphate => dTDP-glucose. dTTP + D-Glucose 1-phosphate <=> Diphosphate + dTDP-glucose (R02328, EC 2.7.7.24). Catalysed by glucose-1-phosphate thymidylyltransferase: rfbA (BIF_01544).
(2) dTDP-glucose => dTDP-4-oxo-6-deoxy-D-glucose. dTDP-glucose <=> dTDP-4-oxo-6-deoxy-D-glucose + H2O (R06513, EC 4.2.1.46). Catalysed by dTDP-glucose 4,6-dehydratase: rfbB (BIF_01541).
(3) dTDP-4-oxo-6-deoxy-D-glucose <=> dTDP-4-dehydro-beta-L-rhamnose (R06514, EC 5.1.3.13). Catalysed by dTDP-4-dehydrorhamnose 3,5-epimerase/reductase: BIF_01543.
(4) dTDP-4-dehydro-beta-L-rhamnose => dTDP-L-rhamnose. dTDP-L-rhamnose + NADP+ <=> dTDP-4-dehydro-beta-L-rhamnose + NADPH + H+ (R02777, EC 1.1.1.133). Catalysed by dTDP-4-dehydrorhamnose 3,5-epimerase/reductase: BIF_01543.

Further reactions
* D-Glucose 1-phosphate <=> D-Glucose 6-phosphate (R08639, EC 5.4.2.2). Catalysed by phosphoglucomutase: BIF_01321.
* D-Glucose 6-phosphate <=> 1D-myo-Inositol 3-phosphate (R07324, EC 5.5.1.4). Catalysed by myo-inositol-1-phosphate synthase: BIF_00908.
* 1D-myo-Inositol 3-phosphate => myo-Inositol. 1D-myo-Inositol 3-phosphate + H2O <=> myo-Inositol + Orthophosphate (R01187, EC 3.1.3.25). Catalysed by myo-inositol-1(or 4)-monophosphatase: BIF_01342.

Modules complete in this genome
* dTDP-L-Rha biosynthesis, Glc-1P => dTDP-L-Rha (M00793)
